KBase model GCF_900086555.1: Transport
Organism: Neisseria weaveri
54 reactions and 34 genes.
The model file names no subsystems; reactions are grouped by the subsystem or pathway that their identifiers have in BiGG, VMH, KEGG or MetaCyc, so a group may be only a fragment of its pathway.

- H2O [cytosol] + ATP [cytosol] + L-methionine R-oxide [extracellular space] => ADP [cytosol] + Phosphate [cytosol] + H+ [cytosol] + L-methionine R-oxide [cytosol]. L-methionine R-oxide transport via ABC system, encoded by A8Q77_RS06320 and A8Q77_RS06315.
- H2O [cytosol] + ATP [cytosol] + Pb [cytosol] => ADP [cytosol] + Phosphate [cytosol] + H+ [cytosol] + Pb [extracellular space]. Lead (Pb+2) ABC transporter, encoded by A8Q77_RS03255 and A8Q77_RS03265.
- H2O [cytosol] + ATP [cytosol] + L-alanylglycine [extracellular space] => ADP [cytosol] + Phosphate [cytosol] + H+ [cytosol] + L-alanylglycine [cytosol]. oligopeptide-transporting ATPase (EC 3.6.3.23, 3.A.1.5.-), encoded by A8Q77_RS10125 or (A8Q77_RS03795 and A8Q77_RS10135) or A8Q77_RS10130 or A8Q77_RS04940 or A8Q77_RS10145.
- H2O [cytosol] + ATP [cytosol] + ala-L-Thr-L [extracellular space] => ADP [cytosol] + Phosphate [cytosol] + H+ [cytosol] + ala-L-Thr-L [cytosol]. Dipeptide transport via ABC system (ala-thr) (EC 3.A.1.5.-), encoded by A8Q77_RS10125 or (A8Q77_RS03795 and A8Q77_RS10135) or A8Q77_RS10130 or A8Q77_RS04940 or A8Q77_RS10145.
- PPi [cytosol] + H+ [cytosol] => PPi [extracellular space] + H+ [extracellular space]. phosphate ABC transporter permease protein, encoded by A8Q77_RS10205.
- H2O [cytosol] + ATP [cytosol] + ala-L-glu-L [extracellular space] => ADP [cytosol] + Phosphate [cytosol] + H+ [cytosol] + ala-L-glu-L [cytosol]. Dipeptide transport via ABC system (ala-glu) (EC 3.A.1.5.-), encoded by A8Q77_RS10125 or (A8Q77_RS03795 and A8Q77_RS10135) or A8Q77_RS10130 or A8Q77_RS04940 or A8Q77_RS10145.
- Phosphoenolpyruvate [cytosol] + Salicin [extracellular space] <=> Pyruvate [cytosol] + Salicin-6P [cytosol]. salicin transport via PEP:Pyr PTS, encoded by A8Q77_RS07025.
- H+ [extracellular space] + L-Leucine [extracellular space] <=> H+ [cytosol] + L-Leucine [cytosol]. Branched chain amino acid:H+ symporter (Leucine), encoded by A8Q77_RS01160.
- H2O [cytosol] + ATP [cytosol] + Cys-Gly [extracellular space] => ADP [cytosol] + Phosphate [cytosol] + H+ [cytosol] + Cys-Gly [cytosol]. oligopeptide-transporting ATPase (EC 3.6.3.23, 3.A.1.5.-), encoded by A8Q77_RS10125 or (A8Q77_RS03795 and A8Q77_RS10135) or A8Q77_RS10130 or A8Q77_RS04940 or A8Q77_RS10145.
- H2O [cytosol] + ATP [cytosol] + Gly-Met [extracellular space] => ADP [cytosol] + Phosphate [cytosol] + H+ [cytosol] + Gly-Met [cytosol]. oligopeptide-transporting ATPase (EC 3.6.3.23, 3.A.1.5.-), encoded by A8Q77_RS10125 or (A8Q77_RS03795 and A8Q77_RS10135) or A8Q77_RS10130 or A8Q77_RS04940 or A8Q77_RS10145.
- 0.5 O2 [cytosol] + 2.5 H+ [cytosol] + Ubiquinol-8 [cytosol] => H2O [cytosol] + 2.5 H+ [extracellular space] + Ubiquinone-8 [cytosol]. cytochrome oxidase bo3 (ubiquinol-8: 2.5 protons), encoded by A8Q77_RS04455 or (A8Q77_RS07585 and A8Q77_RS07590).
- H+ [extracellular space] + Palmitate [extracellular space] <=> H+ [cytosol] + Palmitate [cytosol]. Hexadecanoate transport via proton symport, encoded by A8Q77_RS08165.
- H2O [cytosol] + ATP [cytosol] + ala-L-asp-L [extracellular space] => ADP [cytosol] + Phosphate [cytosol] + H+ [cytosol] + ala-L-asp-L [cytosol]. oligopeptide-transporting ATPase (EC 3.6.3.23, 3.A.1.5.-), encoded by A8Q77_RS10125 or (A8Q77_RS03795 and A8Q77_RS10135) or A8Q77_RS10130 or A8Q77_RS04940 or A8Q77_RS10145.
- H+ [extracellular space] + L-Isoleucine [extracellular space] <=> H+ [cytosol] + L-Isoleucine [cytosol]. Branched chain amino acid:H+ symporter (Isoleucine), encoded by A8Q77_RS01160.
- H2O [cytosol] + ATP [cytosol] + Gly-Phe [extracellular space] => ADP [cytosol] + Phosphate [cytosol] + H+ [cytosol] + Gly-Phe [cytosol]. Gly-Phe ABC transporters (EC 3.A.1.5.-), encoded by A8Q77_RS10125 or (A8Q77_RS03795 and A8Q77_RS10135) or A8Q77_RS10130 or A8Q77_RS04940 or A8Q77_RS10145.
- H2O [cytosol] + ATP [cytosol] + Gly-Cys [extracellular space] => ADP [cytosol] + Phosphate [cytosol] + H+ [cytosol] + Gly-Cys [cytosol]. Gly-Cys ABC transporters (EC 3.A.1.5.-), encoded by A8Q77_RS10125 or (A8Q77_RS03795 and A8Q77_RS10135) or A8Q77_RS10130 or A8Q77_RS04940 or A8Q77_RS10145.
- H+ [extracellular space] + XAN [extracellular space] <=> H+ [cytosol] + XAN [cytosol]. Xanthine ion-coupled transport (EC 2.A.40.-.-), encoded by A8Q77_RS06055.
- H2O [cytosol] + ATP [cytosol] + Gly-Gln [extracellular space] => ADP [cytosol] + Phosphate [cytosol] + H+ [cytosol] + Gly-Gln [cytosol]. oligopeptide-transporting ATPase (EC 3.6.3.23, 3.A.1.5.-), encoded by A8Q77_RS10125 or (A8Q77_RS03795 and A8Q77_RS10135) or A8Q77_RS10130 or A8Q77_RS04940 or A8Q77_RS10145.
- H2O [cytosol] + ATP [cytosol] + 2 Citrate [extracellular space] + fe3 [extracellular space] => ADP [cytosol] + Phosphate [cytosol] + H+ [cytosol] + 2 Citrate [cytosol] + fe3 [cytosol]. iron (III) dicitrate transport via ABC system, encoded by A8Q77_RS04490 or A8Q77_RS04500.
- Glycine [extracellular space] + Na+ [extracellular space] <=> Glycine [cytosol] + Na+ [cytosol]. glycine reversible transport via sodium symport, encoded by A8Q77_RS02465.
- H2O [cytosol] + ATP [cytosol] + Mg [extracellular space] => ADP [cytosol] + Phosphate [cytosol] + H+ [cytosol] + Mg [cytosol]. Mg2+-importing ATPase (EC 3.6.3.2, 7.2.2.m), no gene assigned.
- Phosphate [cytosol] + H+ [cytosol] => Phosphate [extracellular space] + H+ [extracellular space]. Inorganic phosphate transporter (EC 2.A.20.-.-), encoded by A8Q77_RS10205.
- L-Alanine [extracellular space] + Na+ [extracellular space] <=> L-Alanine [cytosol] + Na+ [cytosol]. Alanine-Sodium symporter, encoded by A8Q77_RS08650.
- Zn2+ [cytosol] + H+ [extracellular space] + K+ [extracellular space] <=> Zn2+ [extracellular space] + H+ [cytosol] + K+ [cytosol]. ZN2t4, encoded by A8Q77_RS04835 and A8Q77_RS04795.
- L-Tryptophan [extracellular space] + H+ [extracellular space] <=> L-Tryptophan [cytosol] + H+ [cytosol]. L-tryptophan transport in via proton symport (EC 2.A.3.1.-), encoded by A8Q77_RS09320.
- H2O [cytosol] + ATP [cytosol] + Gly-Tyr [extracellular space] => ADP [cytosol] + Phosphate [cytosol] + H+ [cytosol] + Gly-Tyr [cytosol]. Gly-Try ABC transporters (EC 3.A.1.5.-), encoded by A8Q77_RS10125 or (A8Q77_RS03795 and A8Q77_RS10135) or A8Q77_RS10130 or A8Q77_RS04940 or A8Q77_RS10145.
- H+ [cytosol] + Na+ [extracellular space] <=> H+ [extracellular space] + Na+ [cytosol]. Proton sodium antiport, encoded by A8Q77_RS01695.
- H+ [extracellular space] + Myristic acid [extracellular space] <=> H+ [cytosol] + Myristic acid [cytosol]. Tetradecanoate transport via proton symport, encoded by A8Q77_RS08165.
- H2O [cytosol] + ATP [cytosol] + L-Methionine S-oxide [extracellular space] => ADP [cytosol] + Phosphate [cytosol] + H+ [cytosol] + L-Methionine S-oxide [cytosol]. L-methionine S-oxide transport via ABC system, encoded by A8Q77_RS06320 and A8Q77_RS06315.
- Cl- [cytosol] <=> Cl- [extracellular space]. chlorideion transport out via diffusion, encoded by A8Q77_RS07770.
- H2O [cytosol] + ATP [cytosol] + Ala-Leu [extracellular space] => ADP [cytosol] + Phosphate [cytosol] + H+ [cytosol] + Ala-Leu [cytosol]. oligopeptide-transporting ATPase (EC 3.6.3.23, 3.A.1.5.-), encoded by A8Q77_RS10125 or (A8Q77_RS03795 and A8Q77_RS10135) or A8Q77_RS10130 or A8Q77_RS04940 or A8Q77_RS10145.
- H+ [extracellular space] + K+ [extracellular space] + Cd2+ [cytosol] <=> H+ [cytosol] + K+ [cytosol] + Cd2+ [extracellular space]. cadminum transport out via antiport, encoded by A8Q77_RS04835 and A8Q77_RS04795.
- H2O [cytosol] + ATP [cytosol] + gly-asp-L [extracellular space] => ADP [cytosol] + Phosphate [cytosol] + H+ [cytosol] + gly-asp-L [cytosol]. oligopeptide-transporting ATPase (EC 3.6.3.23), encoded by A8Q77_RS10125 or (A8Q77_RS03795 and A8Q77_RS10135) or A8Q77_RS10130 or A8Q77_RS04940 or A8Q77_RS10145.
- H2O [cytosol] + ATP [cytosol] + Fe(III)dicitrate [extracellular space] => ADP [cytosol] + Phosphate [cytosol] + H+ [cytosol] + Fe(III)dicitrate [cytosol]. Fe(III)dicitrate-ABC transport (EC 3.6.3.34, 7.2.2.r), encoded by A8Q77_RS04490.
- H+ [extracellular space] + HYXN [extracellular space] <=> H+ [cytosol] + HYXN [cytosol]. Hypoxanthine ion-coupled transport, encoded by A8Q77_RS08500.
- H2O [cytosol] + ATP [cytosol] + gly-pro-L [extracellular space] => ADP [cytosol] + Phosphate [cytosol] + H+ [cytosol] + gly-pro-L [cytosol]. Dipeptide transport via ABC system (gly-pro-L) (EC 3.A.1.5.-), encoded by A8Q77_RS10125 or (A8Q77_RS03795 and A8Q77_RS10135) or A8Q77_RS10130 or A8Q77_RS04940 or A8Q77_RS10145.
- H2O [cytosol] + ATP [cytosol] + Gly-Leu [extracellular space] => ADP [cytosol] + Phosphate [cytosol] + H+ [cytosol] + Gly-Leu [cytosol]. Gly-Leu ABC transporters (EC 3.A.1.5.-), encoded by A8Q77_RS10125 or (A8Q77_RS03795 and A8Q77_RS10135) or A8Q77_RS10130 or A8Q77_RS04940 or A8Q77_RS10145.
- H2O [cytosol] + ATP [cytosol] + Mn2+ [extracellular space] => ADP [cytosol] + Phosphate [cytosol] + Mn2+ [cytosol] + H+ [cytosol]. ABC-type manganese permease complex (EC 3.6.3.35, 3.A.1.15.-, 7.2.2.c), encoded by A8Q77_RS07355 and A8Q77_RS07365 and A8Q77_RS07360 and A8Q77_RS07350.
- O2 [extracellular space] <=> O2 [cytosol]. O2 transport via diffusion, no gene assigned.
- H+ [extracellular space] + Choline [extracellular space] <=> H+ [cytosol] + Choline [cytosol]. choline transport via proton symport, encoded by A8Q77_RS04920.
- H2O [cytosol] + ATP [cytosol] + gly-glu-L [extracellular space] => ADP [cytosol] + Phosphate [cytosol] + H+ [cytosol] + gly-glu-L [cytosol]. Dipeptide transport via ABC system (gly-glu), encoded by A8Q77_RS10125 or (A8Q77_RS03795 and A8Q77_RS10135) or A8Q77_RS10130 or A8Q77_RS04940 or A8Q77_RS10145.
- H+ [extracellular space] + L-Valine [extracellular space] <=> H+ [cytosol] + L-Valine [cytosol]. L-valine transport in via proton symport, encoded by A8Q77_RS01160.
- H2O [cytosol] + ATP [cytosol] + Ala-Gln [extracellular space] => ADP [cytosol] + Phosphate [cytosol] + H+ [cytosol] + Ala-Gln [cytosol]. oligopeptide-transporting ATPase (EC 3.6.3.23, 3.A.1.5.-), encoded by A8Q77_RS10125 or (A8Q77_RS03795 and A8Q77_RS10135) or A8Q77_RS10130 or A8Q77_RS04940 or A8Q77_RS10145.
- H+ [extracellular space] + Uracil [extracellular space] <=> H+ [cytosol] + Uracil [cytosol]. Uracil permease (EC 2.A.40.-.-), encoded by A8Q77_RS03240.
- H2O [cytosol] + ATP [cytosol] + met-L-ala-L [extracellular space] => ADP [cytosol] + Phosphate [cytosol] + H+ [cytosol] + met-L-ala-L [cytosol]. Dipeptide transport via ABC system (met-ala) (EC 3.A.1.5.-), encoded by A8Q77_RS10125 or (A8Q77_RS03795 and A8Q77_RS10135) or A8Q77_RS10130 or A8Q77_RS04940 or A8Q77_RS10145.
- H2O [cytosol] + ATP [cytosol] + gly-asn-L [extracellular space] => ADP [cytosol] + Phosphate [cytosol] + H+ [cytosol] + gly-asn-L [cytosol]. Dipeptide transport via ABC system (gly-asn) (EC 3.A.1.5.-), encoded by A8Q77_RS10125 or (A8Q77_RS03795 and A8Q77_RS10135) or A8Q77_RS10130 or A8Q77_RS04940 or A8Q77_RS10145.
- H+ [extracellular space] + ocdca [extracellular space] <=> H+ [cytosol] + ocdca [cytosol]. Octadecanoate transport via proton symport, encoded by A8Q77_RS08165.
- H2O [cytosol] + ATP [cytosol] + Ala-His [extracellular space] => ADP [cytosol] + Phosphate [cytosol] + H+ [cytosol] + Ala-His [cytosol]. oligopeptide-transporting ATPase (EC 3.6.3.23, 3.A.1.5.-), encoded by A8Q77_RS10125 or (A8Q77_RS03795 and A8Q77_RS10135) or A8Q77_RS10130 or A8Q77_RS04940 or A8Q77_RS10145.
- CO2 [extracellular space] <=> CO2 [cytosol]. CO2 transporter via diffusion, no gene assigned.
- Co2+ [extracellular space] => Co2+ [cytosol]. cobalt transport in/out via permease (no H+), no gene assigned.
- 4-Hydroxy-benzylalcohol [cytosol] => 4-Hydroxy-benzylalcohol [extracellular space]. transport of 4-hydroxybenzyl alcohol [extraorganism-cytosol](passive), no gene assigned.
- NH3 [extracellular space] => NH3 [cytosol]. Ammonia transport via diffusion, no gene assigned.
- H2O [cytosol] + ATP [cytosol] + Cu2+ [extracellular space] => ADP [cytosol] + Phosphate [cytosol] + Cu2+ [cytosol] + H+ [cytosol]. Copper transport via ABC system, encoded by A8Q77_RS03255 and A8Q77_RS03265.
- H2O [cytosol] + ATP [cytosol] + Cu2+ [cytosol] => ADP [cytosol] + Phosphate [cytosol] + Cu2+ [extracellular space] + H+ [cytosol]. Copper-transporting ATPase (EC 3.6.3.-, 3.6.3.4, 3.A.3.-.-), encoded by A8Q77_RS03255 and A8Q77_RS03265.